One subsystem of 16bestgem Thalassiosira pseudonana, a genome-scale metabolic model of Thalassiosira pseudonana: 3 reactions and 13 genes.

1. chorismate mutase-like protein
   chorismate ⇌ prephenate  (cytosol)
   Genes: THAPSDRAFT_27564

2. Prephenate:NAD+ oxidoreductase(decarboxylating)
   prephenate + NAD+ → 3-(4-hydroxyphenyl)pyruvate + CO2 + NADH  (cytosol)
   Genes: (THAPSDRAFT_33055 and THAPSDRAFT_260885 and THAPSDRAFT_6264) or (THAPSDRAFT_33055 and THAPSDRAFT_6264)

3. aspartate aminotransferase
   L-tyrosine + 2-oxoglutarate ⇌ 3-(4-hydroxyphenyl)pyruvate + L-glutamate  (cytosol)
   Genes: (THAPS_269248 and THAPSDRAFT_31424) or (THAPSDRAFT_12030) or (THAPSDRAFT_268594) or (THAPSDRAFT_31424) or (THAPS_269248) or (THAPSDRAFT_26560) or (THAPSDRAFT_bd878) or (THAPSDRAFT_31394) or (THAPSDRAFT_34647) or (THAPSDRAFT_2920) or (THAPSDRAFT_33055 and THAPSDRAFT_260885 and THAPSDRAFT_6264)

Subsystem: L-tyrosine biosynthesis I